1311.983 (emmamglass/PATHGENN): Nicotinate and nicotinamide metabolism
Organism: Streptococcus agalactiae
15 reactions and 19 genes.
The model file names no subsystems; reactions are grouped by the subsystem or pathway that their identifiers have in BiGG, VMH, KEGG or MetaCyc, so a group may be only a fragment of its pathway.
Identifiers like apel:CA267_016805 are KEGG genes, often of other species, which seem to stand in for this genome's matching genes.

reaction | equation | compartment | EC | gene rule | PMID
rxn38181_c: NAD diphosphatase | H2O + NAD → AMP + 2 H+ + Nicotinamide ribonucleotide | cytosol | 3.6.1.22, 3.6.1.9 | apel:CA267_016805 or bhl:Bache_1996 | -
rxn35311_c: Atp:Nicotinamide-Nucleotide Adenylyltransferase, Nucleus | Nicotinamide ribonucleotide + ATP ⇌ PPi + NAD | cytosol | 2.7.7.1, 2.7.7.18 | smf:Smon_0517 or cpro:CPRO_05830 or sag:SAG1662 or mul:MUL_3692 | -
rxn01671_c: ATP:N-ribosylnicotinamide 5'-phosphotransferase | N-Ribosylnicotinamide + ATP ⇌ ADP + H+ + Nicotinamide ribonucleotide | cytosol | 2.7.1.22 | smf:Smon_0517 | -
rxn01669_c: Nicotinamide-D-ribonucleotide amidohydrolase | H2O + Nicotinamide ribonucleotide ⇌ NH3 + Nicotinate ribonucleotide | cytosol | 3.5.1.42 | sak:SAK_2033 | -
rxn35310_c: Atp:Nicotinamide-Nucleotide Adenylyltransferase, Nucleus | Nicotinate ribonucleotide + ATP → Deamido-NAD + PPi | cytosol | 2.7.7.1, 2.7.7.18 | smf:Smon_0517 or cpro:CPRO_05830 or sag:SAG1662 or mul:MUL_3692 | -
rxn02154_c: Deamino-NAD+ nucleotidohydrolase | H2O + Deamido-NAD ⇌ AMP + 2 H+ + Nicotinate ribonucleotide | cytosol | 3.6.1.22, 3.6.1.9 | apel:CA267_016805 or bhl:Bache_1996 | -
rxn31946_c: Nicotinate Phosphoribosyltransferase | PPi + Nicotinate ribonucleotide ⇌ PRPP + Niacin | cytosol | 2.4.2.11 | sag:SAG0295 or aaxa:NCTC10138_01451 | -
rxn01647_c: Nicotinate D-ribonucleoside:orthophosphate ribosyltransferase | Nicotinate D-ribonucleoside + Phosphate ⇌ H+ + Niacin + Ribose 1-phosphate | cytosol | 2.4.2.1 | sag:SAG1178 or sagm:BSA_12590 | -
rxn38280_c: Nicotinamidase | H2O + Nicotinamide ⇌ NH3 + Niacin | cytosol | 3.5.1.19, 3.5.1.4 | tep:TepRe1_1603 | -
rxn01646_c: N-Ribosylnicotinamide:orthophosphate ribosyltransferase | Phosphate + N-Ribosylnicotinamide ⇌ H+ + Nicotinamide + Ribose 1-phosphate | cytosol | 2.4.2.1 | sag:SAG1178 or sagm:BSA_12590 | -
rxn02400_c: Nicotinate D-ribonucleotide phosphohydrolase | H2O + Nicotinate ribonucleotide → Phosphate + Nicotinate D-ribonucleoside | cytosol | 3.1.3.5 | sagm:BSA_14120 or bih:BIP78_1623 or paee:R70331_06225 or llm:llmg_0192 | -
rxn32216_c: Nad(+) Synthetase | ATP + NH3 + Deamido-NAD → NAD + PPi + AMP + 2 H+ | cytosol | 6.3.1.5, 6.3.5.1 | sag:SAG0296 | -
rxn30860_c: Nicotinamide ribonucleotide phosphohydrolase | H2O + Nicotinamide ribonucleotide ⇌ Phosphate + N-Ribosylnicotinamide | cytosol | 3.1.3.5 | sagm:BSA_14120 or bih:BIP78_1623 or paee:R70331_06225 or llm:llmg_0192 | -
rxn15165_c: N-ribosylnicotinamide ribohydrolase | H2O + N-Ribosylnicotinamide → Nicotinamide + beta-D-Ribofuranose + H+ | cytosol | 3.2.2.-, 3.2.2.1 | sag:SAG0528 | -
rxn38696_c: Rxnbwi-19.X | ATP + NAD ⇌ NADP + ADP + H+ | cytosol | 2.7.1.23 | san:gbs1161 | -

Genes: smf:Smon_0517, cpro:CPRO_05830, sag:SAG1662, mul:MUL_3692, sag:SAG0528, apel:CA267_016805, bhl:Bache_1996, sag:SAG1178, sagm:BSA_12590, sag:SAG0296, tep:TepRe1_1603, sak:SAK_2033, sag:SAG0295, aaxa:NCTC10138_01451, sagm:BSA_14120, bih:BIP78_1623, paee:R70331_06225, llm:llmg_0192, san:gbs1161